Pyrimidine metabolism - Corynebacterium ulcerans 210932
KEGG pathway cun00240
Organism: Corynebacterium ulcerans 210932 (Prokaryotes > Bacteria > Actinomycetota > Corynebacterium)
Derived from the reference map by orthology, which does not show that the pathway is active here.
Class: Metabolism > Nucleotide metabolism

## Pyrimidine deoxyribonucleotide biosynthesis, UDP => dTTP (module M00938, complete in this genome)
Step 1: UDP => dUDP. dUDP + Thioredoxin disulfide + H2O <=> Thioredoxin + UDP (R02018, EC 1.17.4.1). Catalysed by ribonucleoside-diphosphate reductase alpha chain: nrdE (Cul210932_1855); ribonucleoside-diphosphate reductase beta chain: nrdF1 (Cul210932_1853), nrdF2 (Cul210932_1916).
Step 2: dUDP <=> dUTP. ATP + dUDP <=> ADP + dUTP (R02331, EC 2.7.4.6). Catalysed by nucleoside-diphosphate kinase: ndk (Cul210932_1766).
Step 3: dUTP => dUMP. dUTP + H2O <=> dUMP + Diphosphate (R02100, EC 3.6.1.23). Catalysed by dUTP diphosphatase: dut1 (Cul210932_1379).
Step 4: dUMP => dTMP. dUMP + 5,10-Methylenetetrahydrofolate <=> Dihydrofolate + dTMP (R02101, EC 2.1.1.45). Catalysed by thymidylate synthase: thyA (Cul210932_0712). Alternatively: 5,10-Methylenetetrahydrofolate + dUMP + NADPH + H+ <=> Tetrahydrofolate + dTMP + NADP+ (R06613, EC 2.1.1.148). Catalysed by thymidylate synthase (FAD): thyX (Cul210932_1445).
Step 5: dTMP => dTDP. ATP + dTMP <=> ADP + dTDP (R02094, EC 2.7.4.9). Catalysed by dTMP kinase: tmk (Cul210932_0595).
Step 6: dTDP <=> dTTP. ATP + dTDP <=> ADP + dTTP (R02093, EC 2.7.4.6). Catalysed by nucleoside-diphosphate kinase: ndk.

## Deoxyribonucleotide biosynthesis, ADP/GDP/CDP/UDP => dATP/dGTP/dCTP/dUTP (module M00053, complete in this genome)
Step 1: ADP => dADP. dADP + Thioredoxin disulfide + H2O <=> Thioredoxin + ADP (R02017, EC 1.17.4.1). Catalysed by ribonucleoside-diphosphate reductase alpha chain: nrdE; ribonucleoside-diphosphate reductase beta chain: nrdF1, nrdF2.
Step 2: dADP => dATP. ATP + dADP <=> ADP + dATP (R01137, EC 2.7.4.6). Catalysed by nucleoside-diphosphate kinase: ndk.
Step 3: New starting compound: GDP => dGDP. dGDP + Thioredoxin disulfide + H2O <=> GDP + Thioredoxin (R02019, EC 1.17.4.1). Catalysed by ribonucleoside-diphosphate reductase alpha chain: nrdE; ribonucleoside-diphosphate reductase beta chain: nrdF1, nrdF2.
Step 4: dGDP => dGTP. ATP + dGDP <=> ADP + dGTP (R01857, EC 2.7.4.6). Catalysed by nucleoside-diphosphate kinase: ndk.
Step 5: New starting compound: CDP => dCDP. dCDP + Thioredoxin disulfide + H2O <=> Thioredoxin + CDP (R02024, EC 1.17.4.1). Catalysed by ribonucleoside-diphosphate reductase alpha chain: nrdE; ribonucleoside-diphosphate reductase beta chain: nrdF1, nrdF2.
Step 6: dCDP <=> dCTP. ATP + dCDP <=> ADP + dCTP (R02326, EC 2.7.4.6). Catalysed by nucleoside-diphosphate kinase: ndk.
Step 7: New starting compound: UDP => dUDP. Reaction R02018 (nrdE, nrdF1, nrdF2), as in step 1 of module M00938.
Step 8: dUDP <=> dUTP. Reaction R02331 (ndk), as in step 2 of module M00938.

## De novo pyrimidine biosynthesis, glutamine (+ PRPP) => UMP (module M00051, partly present)
Step 1: L-Glutamine => Carbamoyl phosphate. 2 ATP + L-Glutamine + HCO3- + H2O <=> 2 ADP + Orthophosphate + L-Glutamate + Carbamoyl phosphate (R00575, EC 6.3.5.5). Catalysed by carbamoyl-phosphate synthase large subunit: carB (Cul210932_1296); carbamoyl-phosphate synthase small subunit: carA (Cul210932_1297).
Step 2: Carbamoyl phosphate => N-Carbamoyl-L-aspartate. Carbamoyl phosphate + L-Aspartate <=> Orthophosphate + N-Carbamoyl-L-aspartate (R01397, EC 2.1.3.2). Catalysed by aspartate carbamoyltransferase catalytic subunit: pyrB (Cul210932_1299).
Step 3: N-Carbamoyl-L-aspartate <=> (S)-Dihydroorotate. (S)-Dihydroorotate + H2O <=> N-Carbamoyl-L-aspartate (R01993, EC 3.5.2.3). Catalysed by dihydroorotase: pyrC (Cul210932_1298).
Step 4: (S)-Dihydroorotate <=> Orotate. (S)-Dihydroorotate + Quinone <=> Orotate + Hydroquinone (R01868, EC 1.3.5.2). Catalysed by dihydroorotate dehydrogenase: pyrD (Cul210932_1169).
Step 5: Orotate + 5-Phospho-alpha-D-ribose 1-diphosphate <=> Orotidine 5'-phosphate. Orotidine 5'-phosphate + Diphosphate <=> Orotate + 5-Phospho-alpha-D-ribose 1-diphosphate (R01870, EC 2.4.2.10). Catalysed by orotate phosphoribosyltransferase: pyrE (Cul210932_2072).
Step 6: Orotidine 5'-phosphate => UMP. Orotidine 5'-phosphate <=> UMP + CO2 (R00965, EC 4.1.1.23). Catalysed by orotidine-5'-phosphate decarboxylase: pyrF (Cul210932_1295).

## Pyrimidine ribonucleotide biosynthesis, UMP => UDP/UTP,CDP/CTP (module M00052, partly present)
Step 1: UMP <=> UDP. ATP + UMP <=> ADP + UDP (R00158, EC 2.7.4.22). Catalysed by uridylate kinase: Cul210932_1489.
Step 2: UDP <=> UTP. ATP + UDP <=> ADP + UTP (R00156, EC 2.7.4.6). Catalysed by nucleoside-diphosphate kinase: ndk.
Step 3: UTP => CTP. Reaction R00571 or R00573. No gene is listed for this step.
Step 4: CTP <=> CDP. ATP + CDP <=> ADP + CTP (R00570, EC 2.7.4.6). Catalysed by nucleoside-diphosphate kinase: ndk.

## Further reactions
* Uracil => UMP. UMP + Diphosphate <=> Uracil + 5-Phospho-alpha-D-ribose 1-diphosphate (R00966, EC 2.4.2.9). Catalysed by uracil phosphoribosyltransferase: upp (Cul210932_0542); pyrimidine operon attenuation protein / uracil phosphoribosyltransferase: pyrR (Cul210932_1300).
* UMP => Uridine. UMP + H2O <=> Uridine + Orthophosphate (R00963, EC 3.1.3.5). Catalysed by 5'-nucleotidase: Cul210932_1674.
* Uridine => Uracil. Uridine + H2O <=> Uracil + D-Ribose (R01080, EC 3.2.2.3). Catalysed by inosine/uridine nucleosidase: Cul210932_1973.
* dUMP => dUDP. ATP + dUMP <=> ADP + dUDP (R02098, EC 2.7.4.9). Catalysed by dTMP kinase: tmk.
* dUMP => Deoxyuridine. dUMP + H2O <=> Deoxyuridine + Orthophosphate (R02102, EC 3.1.3.5). Catalysed by 5'-nucleotidase: Cul210932_1674.
* Deoxyuridine <=> Uracil. Deoxyuridine + Orthophosphate <=> Uracil + 2-Deoxy-D-ribose 1-phosphate (R02484, EC 2.4.2.4). Catalysed by thymidine phosphorylase: deoA (Cul210932_2202).
* dTMP => Thymidine. dTMP + H2O <=> Thymidine + Orthophosphate (R01569, EC 3.1.3.5). Catalysed by 5'-nucleotidase: Cul210932_1674.
* Thymidine <=> Thymine + 2-Deoxy-D-ribose 1-phosphate. Thymidine + Orthophosphate <=> Thymine + 2-Deoxy-D-ribose 1-phosphate (R01570, EC 2.4.2.4). Catalysed by thymidine phosphorylase: deoA.
* dTTP => dTMP. dTTP + H2O <=> dTMP + Diphosphate (R11323, EC 3.6.1.-). Catalysed by nucleoside triphosphate pyrophosphatase: maf (Cul210932_0557).
* UTP => UMP. UTP + H2O <=> UMP + Diphosphate (R00662, EC 3.6.1.-). Catalysed by nucleoside triphosphate pyrophosphatase: maf.
* UTP => dUTP. UTP + Formate <=> dUTP + CO2 + H2O (R11635, EC 1.1.98.6). Catalysed by ribonucleoside-triphosphate reductase (formate): nrdD (Cul210932_0399).
* CTP => CMP. CTP + H2O <=> CMP + Diphosphate (R00515, EC 3.6.1.-). Catalysed by nucleoside triphosphate pyrophosphatase: maf.
* CMP => Cytidine. CMP + H2O <=> Cytidine + Orthophosphate (R00511, EC 3.1.3.5). Catalysed by 5'-nucleotidase: Cul210932_1674.
* CMP <=> CDP. ATP + CMP <=> ADP + CDP (R00512, EC 2.7.4.25). Catalysed by CMP/dCMP kinase: cmk (Cul210932_1086).
* dCMP => Deoxycytidine. dCMP + H2O <=> Deoxycytidine + Orthophosphate (R01664, EC 3.1.3.5). Catalysed by 5'-nucleotidase: Cul210932_1674.
* dCMP <=> dCDP. ATP + dCMP <=> ADP + dCDP (R01665, EC 2.7.4.25). Catalysed by CMP/dCMP kinase: cmk.
* 2'-Deoxy-5-hydroxymethylcytidine-5'-diphosphate => 2'-Deoxy-5-hydroxymethylcytidine-5'-triphosphate. 2'-Deoxy-5-hydroxymethylcytidine-5'-diphosphate + ATP <=> 2'-Deoxy-5-hydroxymethylcytidine-5'-triphosphate + ADP (R00139, EC 2.7.4.6). Catalysed by nucleoside-diphosphate kinase: ndk.
* Deoxycytidine => Deoxyuridine. Deoxycytidine + H2O <=> Deoxyuridine + Ammonia (R02485, EC 3.5.4.5). Catalysed by cytidine deaminase: cdd (Cul210932_2201).
* Cytidine => Uridine. Cytidine + H2O <=> Uridine + Ammonia (R01878, EC 3.5.4.5). Catalysed by cytidine deaminase: cdd.
* CTP => dCTP. CTP + Formate <=> dCTP + CO2 + H2O (R11636, EC 1.1.98.6). Catalysed by ribonucleoside-triphosphate reductase (formate): nrdD.

## Modules complete in this genome
* Deoxyribonucleotide biosynthesis, ADP/GDP/CDP/UDP => dATP/dGTP/dCTP/dUTP (M00053)
* Pyrimidine deoxyribonucleotide biosynthesis, UDP => dTTP (M00938)
